One subsystem of AGORA2 Escherichia coli P0304777 1, a genome-scale metabolic model of Escherichia coli P0304777 1, version 2.01: 16 reactions and 15 genes.

- D-ribulose 5-phosphate(2-) ⇌ D-Arabinose 5-phosphate in the cytosol. arabinose-5-phosphate isomerase (EC 5.3.1.13), encoded by ECP03047771_RS17890.
- D-Altronate → 2-Dehydro-3-deoxy-D-gluconate + H2O in the cytosol. altronate hydrolase (EC 4.2.1.7), encoded by ECP03047771_RS17315.
- 2-Dehydro-3-deoxy-D-gluconate + ATP → 2-Dehydro-3-deoxy-D-gluconate 6-phosphate + ADP + H+ in the cytosol. 2-dehydro-3-deoxygluconokinase (EC 2.7.1.178, 2.7.1.45), encoded by ECP03047771_RS19590.
- L-arabinose ⇌ L-Ribulose in the cytosol. L-arabinose isomerase (EC 5.3.1.4), encoded by ECP03047771_RS24830.
- D-glucuronate ⇌ D-Fructuronate in the cytosol. glucuronate isomerase (D-glucuronate) (EC 5.3.1.12), encoded by ECP03047771_RS17320.
- D-Mannonate + NAD+ ⇌ D-Fructuronate + H+ + NADH in the cytosol. Mannonate oxidoreductase (EC 1.1.1.57), encoded by ECP03047771_RS07745 or ECP03047771_RS24055.
- D-Galacturonate ⇌ D-Tagaturonate in the cytosol. glucuronate isomerase (D-galacturonate) (EC 5.3.1.12), encoded by ECP03047771_RS17320.
- D-Altronate + NAD+ ⇌ H+ + NADH + D-Tagaturonate in the cytosol. tagaturonate reductase (EC 1.1.1.58), encoded by ECP03047771_RS07600.
- 3-keto-L-gulonate-6-phosphate + H+ → CO2 + L-Xylulose 5-phosphate in the cytosol. 3-keto-L-gulonate 6-phosphate decarboxylase (EC 4.1.1.85), encoded by ECP03047771_RS23470.
- L-Ribulose 5-phosphate ⇌ L-Xylulose 5-phosphate in the cytosol. L-ribulose-5-phosphate 3-epimerase (EC 5.1.3.22, 5.-.-.-), encoded by 1116163.3.3723_38.peg.
- D-Mannonate → 2-Dehydro-3-deoxy-D-gluconate + H2O in the cytosol. D-mannonate hydrolyase (EC 4.2.1.8), encoded by ECP03047771_RS24050.
- L-Ribulose 5-phosphate ⇌ D-xylulose 5-phosphate(2-) in the cytosol. L-ribulose-phosphate 4-epimerase (EC 5.1.3.4), encoded by ECP03047771_RS24825.
- ATP + L-xylulose ⇌ ADP + H+ + L-Xylulose 1-phosphate in the cytosol. Rhamnulokinase (EC 2.7.1.5), encoded by ECP03047771_RS21830.
- aldehydo-D-xylose ⇌ D-xylulose in the cytosol. xylose isomerase (EC 5.3.1.5), encoded by ECP03047771_RS19805.
- 3-dehydro-L-gulonate + NADP+ ⇌ (4R,5S)-4,5,6-trihydroxy-2,3-dioxohexanoate + H+ + NADPH in the cytosol. 3-Dehydro-L-gulonate:NAD+ 2-oxidoreductase (EC 1.1.1.130), encoded by ECP03047771_RS19860.
- (4R,5S)-4,5,6-trihydroxy-2,3-dioxohexanoate + H+ + NADH → 3-dehydro-L-gulonate + NAD+ in the cytosol. 2,3 dioxo-L-gulonate reductase (EC 1.1.1.-), encoded by ECP03047771_RS19860.

Subsystem: Pentose and glucuronate interconversions